Lactobacillus paracasei subsp. paracasei Lpp228 (Tjmoutinho/Lactobacillus): Amino sugar and nucleotide sugar metabolism
Organism: Lacticaseibacillus paracasei subsp. paracasei Lpp228
11 reactions and 14 genes.
The model file names no subsystems; reactions are grouped by the subsystem or pathway that their identifiers have in BiGG, VMH, KEGG or MetaCyc, so a group may be only a fragment of its pathway.

- N-Acetyl-D-glucosamine 6-phosphate <-> N-Acetyl-D-glucosamine1-phosphate in the cytosol. N-Acetyl-D-glucosamine 1-phosphate 1,6-phosphomutase (EC 5.4.2.3), encoded by 1256205_._3_._peg_._2775 or 1256205_._3_._peg_._780.
- UTP + N-Acetyl-D-glucosamine1-phosphate <-> PPi + UDP-N-acetylglucosamine in the cytosol. UTP:N-acetyl-alpha-D-glucosamine-1-phosphate uridylyltransferase (EC 2.7.7.23), encoded by (1256205_._3_._peg_._833 and 1256205_._3_._peg_._833) or 1256205_._3_._peg_._1899.
- UDP-N-acetylglucosamine <-> UDP-N-acetyl-D-galactosamine in the cytosol. UDP-N-acetyl-D-glucosamine 4-epimerase (EC 5.1.3.2, 5.1.3.7), encoded by 1256205_._3_._peg_._1544 or 1256205_._3_._peg_._1724.
- UDP-N-acetylglucosamine + Phosphoenolpyruvate <-> Phosphate + UDP-N-acetylglucosamine enolpyruvate in the cytosol. Phosphoenolpyruvate:UDP-N-acetyl-D-glucosamine 1-carboxyvinyl-transferase (EC 2.5.1.7), encoded by 1256205_._3_._peg_._818.
- NADP + UDP-MurNAc <-> NADPH + H+ + UDP-N-acetylglucosamine enolpyruvate in the cytosol. UDP-N-acetylmuramate:NADP+ oxidoreductase (EC 1.1.1.158, 1.3.1.98), encoded by 1256205_._3_._peg_._1087.
- UDP-N-acetylglucosamine -> UDP-N-acetyl-D-mannosamine in the cytosol. UDP-N-acetyl-D-glucosamine 2-epimerase (EC 5.1.3.14), no gene assigned.
- H2O + N-Acetyl-D-glucosamine 6-phosphate <-> Acetate + D-Glucosamine phosphate in the cytosol. N-Acetyl-D-glucosamine-6-phosphate amidohydrolase (EC 3.5.1.25), encoded by 1256205_._3_._peg_._762 or 1256205_._3_._peg_._992.
- H2O + D-Glucosamine phosphate -> NH3 + D-fructose-6-phosphate in the cytosol. D-glucosamine-6-phosphate aminohydrolase (ketol isomerizing) (EC 3.5.99.6), encoded by 1256205_._3_._peg_._342.
- D-Glucosamine1-phosphate <-> D-Glucosamine phosphate in the cytosol. D-Glucosamine 1-phosphate 1,6-phosphomutase (EC 5.4.2.10), encoded by 1256205_._3_._peg_._1653 or 1256205_._3_._peg_._2232.
- Acetyl-CoA + D-Glucosamine1-phosphate -> CoA + H+ + N-Acetyl-D-glucosamine1-phosphate in the cytosol. Acetyl-CoA:D-glucosamine-1-phosphate N-acetyltransferase (EC 2.3.1.157), encoded by 1256205_._3_._peg_._833 and 1256205_._3_._peg_._833.
- ATP + D-Galacturonate <-> ADP + H+ + D-Galacturonate 1-phosphate in the cytosol. ATP:D-galacturonate 1-phosphotransferase (EC 2.7.1.44), encoded by 1256205_._3_._peg_._1968.

Genes: 1256205_._3_._peg_._1544, 1256205_._3_._peg_._1724, 1256205_._3_._peg_._2775, 1256205_._3_._peg_._780, 1256205_._3_._peg_._762, 1256205_._3_._peg_._992, 1256205_._3_._peg_._342, 1256205_._3_._peg_._1087, 1256205_._3_._peg_._818, 1256205_._3_._peg_._833, 1256205_._3_._peg_._1968, 1256205_._3_._peg_._1653, 1256205_._3_._peg_._2232, 1256205_._3_._peg_._1899